Path2Models BMID000000140481: Atrazine degradation
Organism: Xanthobacter autotrophicus (strain ATCC BAA-1158 / Py2)
6 reactions and 10 genes.
The model assigns no subsystems; reactions are grouped by the KEGG pathway of their KEGG reaction, so a group may be only a fragment of its pathway. Arrows are two-way because the pipeline did not curate directions.

1. Urea amidohydrolase, EC 3.5.1.5
   2 H(+) + urea + H2O ⇌ CO(2) + 2 NH4(+)  (intracellular)
   Genes: Xaut_4155 or Xaut_4156 or MetaCyc_GHS6_4204_MONOMER or MetaCyc_GHS6_4205_MONOMER
   KEGG R00131

2. urea-1-carboxylate amidohydrolase, EC 3.5.1.54
   3 H(+) + urea-1-carboxylate + H2O ⇌ 2 CO(2) + 2 NH4(+)  (intracellular)
   Genes: Xaut_4705 or MetaCyc_GHS6_1510_MONOMER or MetaCyc_GHS6_4764_MONOMER
   KEGG R00005

3. 4-(ethylamino)-2-hydroxy-6-(isopropylamino)-1,3,5-triazine ethylaminohydrolase, EC 3.5.99.3
   H2O + 4-amino-6-chloro-1,3,5-triazin-2-ol ⇌ 2 H(+) + ammelide + Cl(-)  (intracellular)
   Genes: Xaut_2741
   KEGG R06966

4. Atrazine chlorohydrolase, EC 3.8.1.8
   H2O + atrazine ⇌ H(+) + 4-ethylamino-6-isopropylamino-1,3,5-triazin-2-ol + Cl(-)  (intracellular)
   Genes: MetaCyc_GHS6_2768_MONOMER
   KEGG R05558

5. 4-(Ethylamino)-2-hydroxy-6-(isopropylamino)-1,3,5-triazine ethylaminohydrolase, EC 3.5.99.3
   H(+) + 4-ethylamino-6-isopropylamino-1,3,5-triazin-2-ol + H2O ⇌ N-isopropylammelide + ethylamine  (intracellular)
   Genes: Xaut_2741 or MetaCyc_GHS6_2768_MONOMER
   KEGG R05559

6. N-Isopropylammelide isopropylaminohydrolase, EC 3.5.99.4
   H(+) + N-isopropylammelide + H2O ⇌ cyanuric acid + isopropylaminium  (intracellular)
   Genes: MetaCyc_GHS6_4104_MONOMER
   KEGG R05560